CreolePotato (oquinterol/GEMs-Phureja-Creole): ubiquinol-9 biosynthesis (eukaryotic)
Organism: an organism or community that the file does not name
3 reactions and 1 gene.
The model file names no subsystems; reactions are grouped by the subsystem or pathway that their identifiers have in BiGG, VMH, KEGG or MetaCyc, so a group may be only a fragment of its pathway.

reaction | equation | compartment | EC | gene rule | PMID
RXN-9278 | NADPH + O2 + H+ + Nonaprenyl-4-hydroxybenzoate ⇌ H2O + NADP + 3,4-dihydroxy-5-all-trans-nonaprenylbenzoate | m0 | 1.14.13.- | - | -
3-nonaprenyl-4,5-dihydroxybenzoate methyltransferase | S-Adenosyl-L-methionine + 3,4-dihydroxy-5-all-trans-nonaprenylbenzoate ⇌ S-Adenosyl-homocysteine + H+ + 3-(3,7,11,15,19,23-nonamethyltetracosa-2,6,10,14,18,22-hexaenyl) -4-hydroxy-5-methoxy-benzoic acid | m0 | 2.1.1.114 | COQ3 or COQ3 | -
RXN-9284 | H+ + 3-(3,7,11,15,19,23-nonamethyltetracosa-2,6,10,14,18,22-hexaenyl) -4-hydroxy-5-methoxy-benzoic acid ⇌ CO2 + 2-methoxy-6-(all-trans-nonaprenyl)phenol | m0 | 4.1.1.- | - | -